A KEGG organism pathway
Organism: Acetohalobium arabaticum (Prokaryotes > Bacteria > Clostridia > Acetohalobium) (part 5 of 5)
The steps and any description are KEGG's general ones. This genome's genes are matched to them by orthology.

## Further reactions
  UMP <=> Uracil. UMP + Diphosphate <=> Uracil + 5-Phospho-alpha-D-ribose 1-diphosphate (R00966, EC 2.4.2.9). Catalysed by uracil phosphoribosyltransferase: Acear_2229; pyrimidine operon attenuation protein / uracil phosphoribosyltransferase: Acear_0893.
  Thiamin diphosphate <=> Thiamin monophosphate. Thiamin diphosphate + H2O <=> Thiamin monophosphate + Orthophosphate (R00615, EC 3.6.1.-). Catalysed by ribosome biogenesis GTPase / thiamine phosphate phosphatase: Acear_1433.
  Thiamin diphosphate <=> Thiamin triphosphate. Thiamin diphosphate + ADP <=> Thiamin triphosphate + AMP (R11319, EC 2.7.4.3). Catalysed by adenylate kinase: Acear_0182.
  Inositol 1-phosphate <=> myo-Inositol. Inositol 1-phosphate + H2O <=> myo-Inositol + Orthophosphate (R01185, EC 3.1.3.25). Catalysed by myo-inositol-1(or 4)-monophosphatase: Acear_1399.
  5-Deoxy-D-glucuronate <=> 2-Deoxy-5-keto-D-gluconic acid (R08503, EC 5.3.1.30). Catalysed by 5-deoxy-glucuronate isomerase: Acear_0947.
  Menaquinone <=> Menaquinol. Menaquinone + H+ + NADH <=> Menaquinol + NAD+ (R02964, EC 1.6.5.2). Catalysed by NAD(P)H dehydrogenase (quinone): Acear_1244.
  2-Polyprenyl-6-methoxy-1,4-benzoquinone <=> 2-Polyprenyl-3-methyl-6-methoxy-1,4-benzoquinone. 2-Polyprenyl-6-methoxy-1,4-benzoquinone + S-Adenosyl-L-methionine <=> 2-Polyprenyl-3-methyl-6-methoxy-1,4-benzoquinone + S-Adenosyl-L-homocysteine (R08774). Catalysed by demethylmenaquinone methyltransferase / 2-methoxy-6-polyprenyl-1,4-benzoquinol methylase: Acear_0539.
  meso-2,6-Diaminoheptanedioate <=> UDP-N-acetylmuramoyl-L-alanyl-gamma-D-glutamyl-meso-2,6-diaminopimelate. ATP + UDP-N-acetylmuramoyl-L-alanyl-D-glutamate + meso-2,6-Diaminoheptanedioate <=> ADP + Orthophosphate + UDP-N-acetylmuramoyl-L-alanyl-gamma-D-glutamyl-meso-2,6-diaminopimelate (R02788, EC 6.3.2.13). Catalysed by UDP-N-acetylmuramoyl-L-alanyl-D-glutamate--2,6-diaminopimelate ligase: Acear_0741, Acear_1073.
  UDP-N-acetylmuramoyl-L-alanyl-gamma-D-glutamyl-meso-2,6-diaminopimelate <=> UDP-N-acetylmuramoyl-L-alanyl-D-glutamyl-6-carboxy-L-lysyl-D-alanyl-D-alanine. ATP + UDP-N-acetylmuramoyl-L-alanyl-gamma-D-glutamyl-meso-2,6-diaminopimelate + D-Alanyl-D-alanine <=> ADP + Orthophosphate + UDP-N-acetylmuramoyl-L-alanyl-D-glutamyl-6-carboxy-L-lysyl-D-alanyl-D-alanine (R04617, EC 6.3.2.10). Catalysed by UDP-N-acetylmuramoyl-tripeptide--D-alanyl-D-alanine ligase: Acear_0742.
  UDP-N-acetylmuramoyl-L-alanyl-D-glutamyl-6-carboxy-L-lysyl-D-alanyl-D-alanine <=> Undecaprenyl-diphospho-N-acetylmuramoyl-L-alanyl-D-glutamyl-meso-2,6-diaminopimeloyl-D-alanyl-D-alanine. UDP-N-acetylmuramoyl-L-alanyl-D-glutamyl-6-carboxy-L-lysyl-D-alanyl-D-alanine + di-trans,poly-cis-Undecaprenyl phosphate <=> UMP + Undecaprenyl-diphospho-N-acetylmuramoyl-L-alanyl-D-glutamyl-meso-2,6-diaminopimeloyl-D-alanyl-D-alanine (R05630, EC 2.7.8.13). Catalysed by phospho-N-acetylmuramoyl-pentapeptide-transferase: Acear_0743.
  Undecaprenyl-diphospho-N-acetylmuramoyl-L-alanyl-D-glutamyl-meso-2,6-diaminopimeloyl-D-alanyl-D-alanine <=> Undecaprenyl-diphospho-N-acetylmuramoyl-(N-acetylglucosamine)-L-alanyl-D-glutamyl-meso-2,6-diaminopimeloyl-D-alanyl-D-alanine. Undecaprenyl-diphospho-N-acetylmuramoyl-L-alanyl-D-glutamyl-meso-2,6-diaminopimeloyl-D-alanyl-D-alanine + UDP-N-acetyl-alpha-D-glucosamine <=> Undecaprenyl-diphospho-N-acetylmuramoyl-(N-acetylglucosamine)-L-alanyl-D-glutamyl-meso-2,6-diaminopimeloyl-D-alanyl-D-alanine + UDP (R05032, EC 2.4.1.227). Catalysed by UDP-N-acetylglucosamine--N-acetylmuramyl-(pentapeptide) pyrophosphoryl-undecaprenol N-acetylglucosamine transferase: Acear_0746.
  Nicotinate D-ribonucleotide <=> Nicotinate. Nicotinate D-ribonucleotide + Diphosphate + ADP + Orthophosphate <=> Nicotinate + 5-Phospho-alpha-D-ribose 1-diphosphate + ATP + H2O + H+ (R01724, EC 6.3.4.21). Catalysed by nicotinate phosphoribosyltransferase: Acear_0305.
  Nicotinate D-ribonucleotide <=> Nicotinate D-ribonucleoside. Nicotinate D-ribonucleotide + H2O <=> Nicotinate D-ribonucleoside + Orthophosphate (R03346, EC 3.1.3.5). Catalysed by 5'/3'-nucleotidase: 5'-nucleotidase.
  Nicotinate D-ribonucleoside <=> Nicotinate. Nicotinate D-ribonucleoside + Orthophosphate <=> Nicotinate + alpha-D-Ribose 1-phosphate + H+ (R02295, EC 2.4.2.1). Catalysed by purine-nucleoside phosphorylase: Acear_1710.
  NAD+ <=> NADP+. ATP + NAD+ <=> ADP + NADP+ (R00104, EC 2.7.1.23). Catalysed by NAD+ kinase: Acear_1731.
  NAD+ <=> Nicotinamide. NAD+ + Histone N6-acetyl-L-lysine + H2O <=> Nicotinamide + Histone-L-lysine + O-Acetyl-ADP-ribose + H+ (R10633, EC 2.3.1.286). Catalysed by NAD-dependent protein deacetylase/lipoamidase: Acear_1385.
  NAD+ <=> Nicotinamide. NAD+ + Protein N6-acetyl-L-lysine + H2O <=> Nicotinamide + Protein lysine + O-Acetyl-ADP-ribose + H+ (R10634, EC 2.3.1.286). Catalysed by NAD-dependent protein deacetylase/lipoamidase: Acear_1385.
  dGDP <=> dGTP. dGTP + Pyruvate <=> dGDP + Phosphoenolpyruvate (R01858, EC 2.7.1.40). Catalysed by pyruvate kinase: Acear_1860.
  dGDP <=> dGMP. ATP + dGMP <=> ADP + dGDP (R02090, EC 2.7.4.8). Catalysed by guanylate kinase: Acear_1451.
  dCDP <=> dCMP. ATP + dCMP <=> ADP + dCDP (R01665, EC 2.7.4.25). Catalysed by CMP/dCMP kinase: Acear_1032.
  L-Alanine <=> D-Alanine (R00401, EC 5.1.1.1). Catalysed by alanine racemase: Acear_1427.
  5-Guanidino-2-oxopentanoate <=> 4-Guanidinobutanal. 5-Guanidino-2-oxopentanoate <=> 4-Guanidinobutanal + CO2 (R03178, EC 4.1.1.75). Catalysed by 5-guanidino-2-oxopentanoate decarboxylase: Acear_1212.
  Indole <=> L-Tryptophan. L-Serine + Indole <=> L-Tryptophan + H2O (R00674, EC 4.2.1.20). Catalysed by tryptophan synthase alpha chain: Acear_1865; tryptophan synthase beta chain: Acear_1866.
  O-Phospho-L-serine <=> L-Cysteine. O-Phospho-L-serine + Hydrogen sulfide <=> L-Cysteine + Orthophosphate (R07274, EC 2.5.1.47). Catalysed by cysteine synthase: Acear_1962.
  Thymine <=> Thymidine. Thymidine + Orthophosphate <=> Thymine + 2-Deoxy-D-ribose 1-phosphate (R01570, EC 2.4.2.2). Catalysed by pyrimidine-nucleoside phosphorylase: Acear_1709.
  dTTP <=> dTMP. dTTP + H2O <=> dTMP + Diphosphate (R11323, EC 3.6.1.-). Catalysed by nucleoside triphosphate pyrophosphatase: Acear_0554.
  Thymidine <=> dTMP. dTMP + H2O <=> Thymidine + Orthophosphate (R01569, EC 3.1.3.5). Catalysed by 5'/3'-nucleotidase: 5'-nucleotidase.
  7,8-Diaminononanoate <=> 8-Amino-7-(carboxyamino)nonanoate. 7,8-Diaminononanoate + CO2 <=> 8-Amino-7-(carboxyamino)nonanoate (R12933, EC 6.3.3.3). Catalysed by dethiobiotin synthetase: Acear_1902.
  Biotin <=> Biotinyl-5'-AMP. ATP + Biotin <=> Diphosphate + Biotinyl-5'-AMP (R01074, EC 6.3.4.15). Catalysed by BirA family transcriptional regulator, biotin operon repressor / biotin---[acetyl-CoA-carboxylase] ligase: Acear_0117.
  Biotinyl-5'-AMP <=> Holo-[carboxylase]. Biotinyl-5'-AMP + Apo-[carboxylase] <=> AMP + Holo-[carboxylase] (R05145, EC 6.3.4.15). Catalysed by BirA family transcriptional regulator, biotin operon repressor / biotin---[acetyl-CoA-carboxylase] ligase: Acear_0117.
  Starch <=> Dextrin. Starch <=> Dextrin + Maltose (R02112, EC 3.2.1.133). Catalysed by cyclomaltodextrinase / maltogenic alpha-amylase / neopullulanase: Acear_0828.
  Cyclomaltodextrin <=> Maltodextrin. Cyclomaltodextrin + H2O <=> Maltodextrin (R03122, EC 3.2.1.54). Catalysed by cyclomaltodextrinase / maltogenic alpha-amylase / neopullulanase: Acear_0828.
  Maltodextrin <=> Maltose. Maltodextrin + H2O <=> Maltose (R11262, EC 3.2.1.133). Catalysed by cyclomaltodextrinase / maltogenic alpha-amylase / neopullulanase: Acear_0828.
  Maltose <=> D-Glucose. Amylose + n D-Glucose <=> n Maltose (R05196, EC 2.4.1.25). Catalysed by 4-alpha-glucanotransferase: Acear_0829.
  Reduced FMN <=> Prenylated FMNH2. Dimethylallyl phosphate + Reduced FMN <=> Prenylated FMNH2 + Orthophosphate (R11225, EC 2.5.1.129). Catalysed by flavin prenyltransferase: Acear_0511.
  Methylamine <=> N-Methyl-L-glutamate. Methylamine + L-Glutamate <=> Ammonia + N-Methyl-L-glutamate (R01586, EC 2.1.1.21). Catalysed by methylamine---glutamate N-methyltransferase subunit C: Acear_1990.
  Trimethylamine <=> Betaine. Acetyl phosphate + Trimethylamine + Thioredoxin disulfide + H2O <=> Betaine + Orthophosphate + Thioredoxin (R07228, EC 1.21.4.4). Catalysed by glycine/sarcosine/betaine reductase complex component A: Acear_1060, Acear_2275, Acear_2280; glycine/sarcosine/betaine reductase complex component C subunit alpha: Acear_1064, Acear_2268; glycine/sarcosine/betaine reductase complex component C subunit beta: Acear_1063, Acear_2269; betaine reductase complex component B subunit alpha: Acear_2274, Acear_2279; betaine reductase complex component B subunit beta: Acear_2273, Acear_2278.
  Molybdoenzyme molybdenum cofactor <=> Guanylyl molybdenum cofactor. Molybdoenzyme molybdenum cofactor + GTP <=> Guanylyl molybdenum cofactor + Diphosphate (R11581, EC 2.7.7.77). Catalysed by molybdenum cofactor guanylyltransferase: Acear_0550.
  5-Oxoproline <=> L-Glutamate. ATP + 5-Oxoproline + 2 H2O <=> ADP + Orthophosphate + L-Glutamate (R00251, EC 3.5.2.9). Catalysed by 5-oxoprolinase (ATP-hydrolysing) subunit A: Acear_0487.
  Propanoate <=> Propanoyl phosphate. ATP + Propanoate <=> ADP + Propanoyl phosphate (R01353, EC 2.7.2.1). Catalysed by acetate kinase: Acear_1003, Acear_1008.
  D-Tagatose 6-phosphate <=> D-Tagatose 1,6-bisphosphate. D-Tagatose 6-phosphate + ATP <=> D-Tagatose 1,6-bisphosphate + ADP (R03236, EC 2.7.1.11). Catalysed by 6-phosphofructokinase 1: Acear_1861.
  D-Tagatose 6-phosphate <=> D-Tagatose 1,6-bisphosphate. CTP + D-Tagatose 6-phosphate <=> CDP + D-Tagatose 1,6-bisphosphate (R03237, EC 2.7.1.11). Catalysed by 6-phosphofructokinase 1: Acear_1861.
  D-Tagatose 6-phosphate <=> D-Tagatose 1,6-bisphosphate. UTP + D-Tagatose 6-phosphate <=> UDP + D-Tagatose 1,6-bisphosphate (R03238, EC 2.7.1.11). Catalysed by 6-phosphofructokinase 1: Acear_1861.
  D-Tagatose 6-phosphate <=> D-Tagatose 1,6-bisphosphate. ITP + D-Tagatose 6-phosphate <=> IDP + D-Tagatose 1,6-bisphosphate (R03239, EC 2.7.1.11). Catalysed by 6-phosphofructokinase 1: Acear_1861.
  myo-Inositol 4-phosphate <=> myo-Inositol. myo-Inositol 4-phosphate + H2O <=> myo-Inositol + Orthophosphate (R01186, EC 3.1.3.25). Catalysed by myo-inositol-1(or 4)-monophosphatase: Acear_1399.
  Glycerone <=> Glycerol. Glycerol + NAD+ <=> Glycerone + NADH + H+ (R01034, EC 1.1.1.6). Catalysed by glycerol dehydrogenase: Acear_0809.
  Putrescine <=> 4-Aminobutyraldehyde. Putrescine + 2-Oxoglutarate <=> 4-Aminobutyraldehyde + L-Glutamate (R01155, EC 2.6.1.82). Catalysed by putrescine aminotransferase: Acear_1360.
  3,4-Dihydroxymandelaldehyde <=> 3,4-Dihydroxyphenylethyleneglycol. 3,4-Dihydroxyphenylethyleneglycol + NAD+ <=> 3,4-Dihydroxymandelaldehyde + NADH + H+ (R04880, EC 1.1.1.1). Catalysed by acetaldehyde dehydrogenase / alcohol dehydrogenase: alcohol dehydrogenase AdhE; alcohol dehydrogenase: Acear_0980.
  3'-Phosphoadenylyl sulfate <=> Adenylyl sulfate. 3'-Phosphoadenylyl sulfate + H2O <=> Adenylyl sulfate + Orthophosphate (R00508, EC 3.1.3.7). Catalysed by bifunctional oligoribonuclease and PAP phosphatase NrnA: Acear_1594.
  sn-Glycerol 3-phosphate <=> Glycerone phosphate. sn-Glycerol 3-phosphate + NAD+ <=> Glycerone phosphate + NADH + H+ (R00842, EC 1.1.1.94). Catalysed by glycerol-3-phosphate dehydrogenase (NAD(P)+): Acear_1047.
  sn-Glycerol 3-phosphate <=> Glycerone phosphate. sn-Glycerol 3-phosphate + NADP+ <=> Glycerone phosphate + NADPH + H+ (R00844, EC 1.1.1.94). Catalysed by glycerol-3-phosphate dehydrogenase (NAD(P)+): Acear_1047.
  sn-Glycerol 3-phosphate <=> 1-Acyl-sn-glycerol 3-phosphate. Acyl phosphate + sn-Glycerol 3-phosphate <=> 1-Acyl-sn-glycerol 3-phosphate + Orthophosphate (R12241, EC 2.3.1.275). Catalysed by acyl phosphate:glycerol-3-phosphate acyltransferase: Acear_1046.
  1,2-Diacyl-sn-glycerol <=> 1,2-Diacyl-3-alpha-D-glucosyl-sn-glycerol. UDP-glucose + 1,2-Diacyl-sn-glycerol <=> UDP + 1,2-Diacyl-3-alpha-D-glucosyl-sn-glycerol (R10850, EC 2.4.1.337). Catalysed by 1,2-diacylglycerol 3-alpha-glucosyltransferase: Acear_1125.
  N-Acetyl-D-glucosamine 6-phosphate <=> D-Glucosamine 6-phosphate. N-Acetyl-D-glucosamine 6-phosphate + H2O <=> D-Glucosamine 6-phosphate + Acetate (R02059, EC 3.5.1.25). Catalysed by N-acetylglucosamine-6-phosphate deacetylase: Acear_1539.
  CDP-diacylglycerol <=> Phosphatidylglycerophosphate. CDP-diacylglycerol + sn-Glycerol 3-phosphate <=> CMP + Phosphatidylglycerophosphate (R01801, EC 2.7.8.5). Catalysed by CDP-diacylglycerol---glycerol-3-phosphate 3-phosphatidyltransferase: Acear_1522.
  Phosphatidylglycerophosphate <=> Phosphatidylglycerol. Phosphatidylglycerophosphate + H2O <=> Phosphatidylglycerol + Orthophosphate (R02029, EC 3.1.3.27). Catalysed by phosphatidylglycerophosphatase: Acear_0429; phosphatidylglycerophosphatase A: Acear_1521.
  CDP-diacylglycerol + Phosphatidylglycerol <=> Cardiolipin. Phosphatidylglycerol + CDP-diacylglycerol <=> Cardiolipin + CMP (R02030, EC 2.7.8.41). Catalysed by cardiolipin synthase (CMP-forming): Acear_1353.
  Cardiolipin <=> Phosphatidylglycerol. 2 Phosphatidylglycerol <=> Cardiolipin + Glycerol (R07390, EC 2.7.8.-). Catalysed by cardiolipin synthase A/B: Acear_2012.
  D-Glucose 6-phosphate <=> D-Glucose. ATP + D-Glucose <=> ADP + D-Glucose 6-phosphate (R00299, EC 2.7.1.2). Catalysed by glucokinase: Acear_0306.
  D-Glucose 6-phosphate <=> D-Fructose 6-phosphate (R00771, EC 5.3.1.9). Catalysed by glucose-6-phosphate isomerase: Acear_1816.
  L-Asparagine <=> L-Aspartate. L-Asparagine + H2O <=> L-Aspartate + Ammonia (R00485, EC 3.5.1.1). Catalysed by L-asparaginase: Acear_0516.
  L-Asparagine <=> L-Aspartate. ATP + L-Aspartate + L-Glutamine + H2O <=> AMP + Diphosphate + L-Asparagine + L-Glutamate (R00578, EC 6.3.5.4). Catalysed by asparagine synthase (glutamine-hydrolysing): Acear_1834.
  ITP <=> IMP. ITP + H2O <=> IMP + Diphosphate (R00720, EC 3.6.1.66). Catalysed by XTP/dITP diphosphohydrolase: Acear_0496.
  ITP <=> IDP. ATP + IDP <=> ADP + ITP (R00722, EC 2.7.4.6). Catalysed by nucleoside-diphosphate kinase: Acear_1463.
  Ethanol <=> Acetaldehyde. Ethanol + NAD+ <=> Acetaldehyde + NADH + H+ (R00754, EC 1.1.1.1). Catalysed by acetaldehyde dehydrogenase / alcohol dehydrogenase: alcohol dehydrogenase AdhE; alcohol dehydrogenase: Acear_0980.
  D-Sorbitol <=> D-Fructose. D-Sorbitol + NAD+ <=> D-Fructose + NADH + H+ (R00875, EC 1.1.1.14). Catalysed by L-iditol 2-dehydrogenase: Acear_0952, Acear_2009.
  ADP-ribose <=> D-Ribose 5-phosphate. ADP-ribose + H2O <=> AMP + D-Ribose 5-phosphate (R01054, EC 3.6.1.13, 3.6.1.-). Catalysed by ADP-ribose diphosphatase: Acear_1714.
  Butanal <=> Butanoyl-CoA. Butanal + CoA + NAD+ <=> Butanoyl-CoA + NADH + H+ (R01172, EC 1.2.1.10). Catalysed by acetaldehyde dehydrogenase / alcohol dehydrogenase: alcohol dehydrogenase AdhE.
  Butanoylphosphate <=> Butanoyl-CoA. Butanoyl-CoA + Orthophosphate <=> CoA + Butanoylphosphate (R01174, EC 2.3.1.19). Catalysed by phosphate butyryltransferase: Acear_0452.
  O-Acetyl-L-homoserine <=> L-Homocysteine. O-Acetyl-L-homoserine + Hydrogen sulfide <=> L-Homocysteine + Acetate (R01287, EC 2.5.1.49). Catalysed by O-acetylhomoserine (thiol)-lyase: Acear_1146.
  Cob(I)alamin <=> Cobamide coenzyme. ATP + Cob(I)alamin <=> Triphosphate + Cobamide coenzyme (R01492, EC 2.5.1.17). Catalysed by cob(I)alamin adenosyltransferase: Acear_0844.
  Deoxycytidine <=> dCMP. dCMP + H2O <=> Deoxycytidine + Orthophosphate (R01664, EC 3.1.3.5). Catalysed by 5'/3'-nucleotidase: 5'-nucleotidase.
  Butanoylphosphate <=> Butanoic acid. ATP + Butanoic acid <=> ADP + Butanoylphosphate (R01688, EC 2.7.2.7). Catalysed by butyrate kinase: Acear_0451.
  Butanoic acid <=> Butanoyl-CoA. Butanoyl-CoA + Acetate <=> Butanoic acid + Acetyl-CoA (R01179, EC 2.8.3.8). Catalysed by acetate CoA/acetoacetate CoA-transferase alpha subunit: Acear_1841; acetate CoA/acetoacetate CoA-transferase beta subunit: Acear_1840.
  (R)-S-Lactoylglutathione <=> (R)-Lactate. (R)-S-Lactoylglutathione + H2O <=> Glutathione + (R)-Lactate (R01736, EC 3.1.2.6). Catalysed by hydroxyacylglutathione hydrolase: Acear_0720.
  O-Acetyl-L-homoserine <=> L-Homoserine. Acetyl-CoA + L-Homoserine <=> CoA + O-Acetyl-L-homoserine (R01776, EC 2.3.1.31). Catalysed by homoserine O-acetyltransferase/O-succinyltransferase: Acear_1147.
  O-Acetyl-L-homoserine <=> L-Homocysteine. O-Acetyl-L-homoserine + Thiosulfate + Thioredoxin + H+ <=> L-Homocysteine + Sulfite + Thioredoxin disulfide + Acetate (R02026). Catalysed by O-acetylhomoserine (thiol)-lyase: Acear_1146.
  (S)-Lactaldehyde <=> Methylglyoxal. (S)-Lactaldehyde + NAD+ <=> Methylglyoxal + NADH + H+ (R10715, EC 1.1.1.6). Catalysed by glycerol dehydrogenase: Acear_0809.
  Nicotinamide-beta-riboside <=> Nicotinamide. Nicotinamide-beta-riboside + Orthophosphate <=> Nicotinamide + alpha-D-Ribose 1-phosphate (R02294, EC 2.4.2.1). Catalysed by purine-nucleoside phosphorylase: Acear_1710.
  Nicotinamide-beta-riboside <=> Nicotinamide D-ribonucleotide. Nicotinamide D-ribonucleotide + H2O <=> Nicotinamide-beta-riboside + Orthophosphate (R02323, EC 3.1.3.5). Catalysed by 5'/3'-nucleotidase: 5'-nucleotidase.
  Nicotinamide D-ribonucleotide <=> NAD+. ATP + Nicotinamide D-ribonucleotide <=> Diphosphate + NAD+ (R00137, EC 2.7.7.18). Catalysed by nicotinate-nucleotide adenylyltransferase: Acear_0577.
  Deoxycytidine <=> Deoxyuridine. Deoxycytidine + H2O <=> Deoxyuridine + Ammonia (R02485, EC 3.5.4.5). Catalysed by cytidine deaminase: Acear_0622.
  Deoxyuridine <=> dUMP. dUMP + H2O <=> Deoxyuridine + Orthophosphate (R02102, EC 3.1.3.5). Catalysed by 5'/3'-nucleotidase: 5'-nucleotidase.
  Deoxyuridine <=> Uracil. Deoxyuridine + Orthophosphate <=> Uracil + 2-Deoxy-D-ribose 1-phosphate (R02484, EC 2.4.2.2, 2.4.2.1). Catalysed by pyrimidine-nucleoside phosphorylase: Acear_1709; purine-nucleoside phosphorylase: Acear_1710.
  (R)-S-Lactoylglutathione <=> Methylglyoxal. (R)-S-Lactoylglutathione <=> Glutathione + Methylglyoxal (R02530, EC 4.4.1.5). Catalysed by lactoylglutathione lyase: Acear_1314.
  beta-D-Fructose 6-phosphate <=> alpha-D-Glucose 6-phosphate. alpha-D-Glucose 6-phosphate <=> beta-D-Fructose 6-phosphate (R02740, EC 5.3.1.9). Catalysed by glucose-6-phosphate isomerase: Acear_1816.
  2-Deoxy-D-ribose 1-phosphate <=> 2-Deoxy-D-ribose 5-phosphate (R02749, EC 5.4.2.7). Catalysed by phosphopentomutase: Acear_1711.
  2-Deoxy-D-ribose 5-phosphate <=> D-Glyceraldehyde 3-phosphate. 2-Deoxy-D-ribose 5-phosphate <=> D-Glyceraldehyde 3-phosphate + Acetaldehyde (R01066, EC 4.1.2.4). Catalysed by deoxyribose-phosphate aldolase: Acear_0626.
  3-Oxoacyl-[acyl-carrier protein] <=> (3R)-3-Hydroxyacyl-[acyl-carrier protein]. (3R)-3-Hydroxyacyl-[acyl-carrier protein] + NADP+ <=> 3-Oxoacyl-[acyl-carrier protein] + NADPH + H+ (R02767, EC 1.1.1.100). Catalysed by 3-oxoacyl-[acyl-carrier protein] reductase: Acear_1016.
  (3R)-3-Hydroxyacyl-[acyl-carrier protein] <=> trans-2,3-Dehydroacyl-[acyl-carrier protein]. (3R)-3-Hydroxyacyl-[acyl-carrier protein] <=> trans-2,3-Dehydroacyl-[acyl-carrier protein] + H2O (R10208, EC 4.2.1.59). Catalysed by 3-hydroxyacyl-[acyl-carrier-protein] dehydratase: Acear_2192.
  UDP-N-acetylmuramoyl-L-alanine <=> UDP-N-acetylmuramoyl-L-alanyl-D-glutamate. ATP + UDP-N-acetylmuramoyl-L-alanine + D-Glutamate <=> ADP + Orthophosphate + UDP-N-acetylmuramoyl-L-alanyl-D-glutamate (R02783, EC 6.3.2.9). Catalysed by UDP-N-acetylmuramoylalanine--D-glutamate ligase: Acear_0744.
  UDP-N-acetylmuramoyl-L-alanyl-gamma-D-glutamyl-L-lysine <=> UDPMurNAc(oyl-L-Ala-D-gamma-Glu-L-Lys-D-Ala-D-Ala). ATP + UDP-N-acetylmuramoyl-L-alanyl-gamma-D-glutamyl-L-lysine + D-Alanyl-D-alanine <=> ADP + Orthophosphate + UDPMurNAc(oyl-L-Ala-D-gamma-Glu-L-Lys-D-Ala-D-Ala) (R04573, EC 6.3.2.10). Catalysed by UDP-N-acetylmuramoyl-tripeptide--D-alanyl-D-alanine ligase: Acear_0742.
  UDPMurNAc(oyl-L-Ala-D-gamma-Glu-L-Lys-D-Ala-D-Ala) <=> MurAc(oyl-L-Ala-D-gamma-Glu-L-Lys-D-Ala-D-Ala)-diphospho-undecaprenol. UDPMurNAc(oyl-L-Ala-D-gamma-Glu-L-Lys-D-Ala-D-Ala) + di-trans,poly-cis-Undecaprenyl phosphate <=> UMP + MurAc(oyl-L-Ala-D-gamma-Glu-L-Lys-D-Ala-D-Ala)-diphospho-undecaprenol (R05629, EC 2.7.8.13). Catalysed by phospho-N-acetylmuramoyl-pentapeptide-transferase: Acear_0743.
  MurAc(oyl-L-Ala-D-gamma-Glu-L-Lys-D-Ala-D-Ala)-diphospho-undecaprenol <=> Undecaprenyl-diphospho-N-acetylmuramoyl-(N-acetylglucosamine)-L-alanyl-gamma-D-glutamyl-L-lysyl-D-alanyl-D-alanine. MurAc(oyl-L-Ala-D-gamma-Glu-L-Lys-D-Ala-D-Ala)-diphospho-undecaprenol + UDP-N-acetyl-alpha-D-glucosamine <=> Undecaprenyl-diphospho-N-acetylmuramoyl-(N-acetylglucosamine)-L-alanyl-gamma-D-glutamyl-L-lysyl-D-alanyl-D-alanine + UDP (R05662, EC 2.4.1.227). Catalysed by UDP-N-acetylglucosamine--N-acetylmuramyl-(pentapeptide) pyrophosphoryl-undecaprenol N-acetylglucosamine transferase: Acear_0746.
  XTP <=> Xanthosine 5'-phosphate. XTP + H2O <=> Xanthosine 5'-phosphate + Diphosphate (R02720, EC 3.6.1.66). Catalysed by XTP/dITP diphosphohydrolase: Acear_0496.
  Pantetheine <=> Pantetheine 4'-phosphate. ATP + Pantetheine <=> ADP + Pantetheine 4'-phosphate (R02971, EC 2.7.1.33). Catalysed by type III pantothenate kinase: Acear_0118.
  3-Mercaptolactate <=> Mercaptopyruvate. 3-Mercaptolactate + NAD+ <=> Mercaptopyruvate + NADH + H+ (R03104, EC 1.1.1.27). Catalysed by L-lactate dehydrogenase: Acear_0295.
  UDP-N-acetylmuramoyl-L-alanine <=> UDP-N-acetylmuramate. ATP + UDP-N-acetylmuramate + L-Alanine <=> ADP + Orthophosphate + UDP-N-acetylmuramoyl-L-alanine (R03193, EC 6.3.2.8). Catalysed by UDP-N-acetylmuramate--alanine ligase: Acear_0747.
  2',3'-Cyclic AMP <=> 3'-AMP. 2',3'-Cyclic AMP + H2O <=> 3'-AMP (R03537, EC 3.1.4.16). Catalysed by 2',3'-cyclic-nucleotide 2'-phosphodiesterase: Acear_1473.
  3'-AMP <=> Adenosine. 3'-AMP + H2O <=> Adenosine + Orthophosphate (R01562, EC 3.1.3.6). Catalysed by 5'/3'-nucleotidase: 5'-nucleotidase.
  2',3'-Cyclic UMP <=> 3'-UMP. 2',3'-Cyclic UMP + H2O <=> 3'-UMP (R03538, EC 3.1.4.16). Catalysed by 2',3'-cyclic-nucleotide 2'-phosphodiesterase: Acear_1473.
  3'-UMP <=> Uridine. 3'-UMP + H2O <=> Uridine + Orthophosphate (R01877, EC 3.1.3.6). Catalysed by 5'/3'-nucleotidase: 5'-nucleotidase.
  Carbamate <=> Carbamoyl phosphate. ATP + Carbamate <=> ADP + Carbamoyl phosphate (R01395, EC 6.3.5.5). Catalysed by carbamoyl-phosphate synthase large subunit: Acear_0899, Acear_1534; carbamoyl-phosphate synthase small subunit: Acear_0898, Acear_1535.
  D-Allose 6-phosphate <=> D-Allulose 6-phosphate (R09030, EC 5.3.1.6). Catalysed by ribose 5-phosphate isomerase B: Acear_2231.
  Hydrogen selenide <=> Selenophosphoric acid. ATP + Hydrogen selenide + H2O <=> AMP + Selenophosphoric acid + Orthophosphate (R03595, EC 2.7.9.3). Catalysed by selenide, water dikinase: Acear_0349.
  Selenophosphoric acid <=> L-Selenocysteinyl-tRNA(Sec). L-Seryl-tRNA(Sec) + Selenophosphoric acid <=> L-Selenocysteinyl-tRNA(Sec) + Orthophosphate (R08219, EC 2.9.1.1). Catalysed by L-seryl-tRNA(Ser) seleniumtransferase: Acear_2282.
  Phylloquinone <=> Phylloquinol. Phylloquinone + NADH + H+ <=> Phylloquinol + NAD+ (R03816, EC 1.6.5.2). Catalysed by NAD(P)H dehydrogenase (quinone): Acear_1244.
  Glutaminyl-tRNA <=> L-Glutamyl-tRNA(Gln). Glutaminyl-tRNA + L-Glutamate + Orthophosphate + ADP <=> L-Glutamyl-tRNA(Gln) + L-Glutamine + ATP + H2O (R03905, EC 6.3.5.7). Catalysed by aspartyl-tRNA(Asn)/glutamyl-tRNA(Gln) amidotransferase subunit A: Acear_2055; aspartyl-tRNA(Asn)/glutamyl-tRNA(Gln) amidotransferase subunit B: Acear_2054; aspartyl-tRNA(Asn)/glutamyl-tRNA(Gln) amidotransferase subunit C: Acear_2056.
  L-Glutamyl-tRNA(Gln) <=> L-Glutamate. ATP + L-Glutamate + tRNA(Gln) <=> AMP + Diphosphate + L-Glutamyl-tRNA(Gln) (R03651, EC 6.1.1.24). Catalysed by nondiscriminating glutamyl-tRNA synthetase: glutamyl-tRNA synthetase.
  2',3'-Cyclic CMP <=> 3'-CMP. 2',3'-Cyclic CMP + H2O <=> 3'-CMP (R03929, EC 3.1.4.16). Catalysed by 2',3'-cyclic-nucleotide 2'-phosphodiesterase: Acear_1473.
  3'-CMP <=> Cytidine. 3'-CMP + H2O <=> Cytidine + Orthophosphate (R02370, EC 3.1.3.6). Catalysed by 5'/3'-nucleotidase: 5'-nucleotidase.
  L-Selenocystathionine <=> Selenohomocysteine. L-Selenocystathionine + H2O <=> Selenohomocysteine + Ammonia + Pyruvate (R04941, EC 4.4.1.13). Catalysed by cysteine-S-conjugate beta-lyase: Acear_2286.
  Selenohomocysteine <=> L-Selenomethionine. Selenohomocysteine + 5-Methyltetrahydropteroyltri-L-glutamate <=> L-Selenomethionine + Tetrahydropteroyltri-L-glutamate (R09365, EC 2.1.1.13). Catalysed by 5-methyltetrahydrofolate--homocysteine methyltransferase: Acear_0445, Acear_1072, Acear_1220, Acear_1271.
  L-Selenomethionine <=> Selenomethionyl-tRNA(Met). ATP + L-Selenomethionine + tRNA(Met) <=> AMP + Diphosphate + Selenomethionyl-tRNA(Met) (R04773, EC 6.1.1.10). Catalysed by methionyl-tRNA synthetase: Acear_0053.
  2',3'-Cyclic GMP <=> Guanosine 3'-phosphate. 2',3'-Cyclic GMP + H2O <=> Guanosine 3'-phosphate (R05135, EC 3.1.4.16). Catalysed by 2',3'-cyclic-nucleotide 2'-phosphodiesterase: Acear_1473.
  Guanosine 3'-phosphate <=> Guanosine. Guanosine 3'-phosphate + H2O <=> Guanosine + Orthophosphate (R02148, EC 3.1.3.6). Catalysed by 5'/3'-nucleotidase: 5'-nucleotidase.
  trans-3-Chloroallyl aldehyde <=> trans-3-Chloro-2-propene-1-ol. trans-3-Chloro-2-propene-1-ol + NAD+ <=> trans-3-Chloroallyl aldehyde + NADH + H+ (R05233, EC 1.1.1.1). Catalysed by acetaldehyde dehydrogenase / alcohol dehydrogenase: alcohol dehydrogenase AdhE; alcohol dehydrogenase: Acear_0980.
  cis-3-Chloroallyl aldehyde <=> cis-3-Chloro-2-propene-1-ol. cis-3-Chloro-2-propene-1-ol + NAD+ <=> cis-3-Chloroallyl aldehyde + NADH + H+ (R05234, EC 1.1.1.1). Catalysed by acetaldehyde dehydrogenase / alcohol dehydrogenase: alcohol dehydrogenase AdhE; alcohol dehydrogenase: Acear_0980.
  Cobalt-precorrin 3 <=> Cobalt-precorrin 4. Cobalt-precorrin 3 + S-Adenosyl-L-methionine <=> Cobalt-precorrin 4 + S-Adenosyl-L-homocysteine (R05809, EC 2.1.1.131). Catalysed by precorrin-3B C17-methyltransferase / cobalt-factor III methyltransferase: Acear_0837.
  (R)-Lipoate <=> Lipoyl-AMP. ATP + (R)-Lipoate <=> Diphosphate + Lipoyl-AMP (R07770, EC 6.3.1.20). Catalysed by lipoate---protein ligase: Acear_0639.
  Propane-1,2-diol <=> Hydroxyacetone. Propane-1,2-diol + NAD+ <=> Hydroxyacetone + NADH + H+ (R10717, EC 1.1.1.6). Catalysed by glycerol dehydrogenase: Acear_0809.
  (S)-2-Aminobutanoate <=> 2-Oxobutanoate. (S)-2-Aminobutanoate + 2-Oxoglutarate <=> 2-Oxobutanoate + L-Glutamate (R10991, EC 2.6.1.42). Catalysed by branched-chain amino acid aminotransferase: Acear_1067, Acear_2307.
  (S)-2-Aminobutanoate <=> gamma-L-Glutamyl-L-2-aminobutyrate. ATP + L-Glutamate + (S)-2-Aminobutanoate <=> ADP + Orthophosphate + gamma-L-Glutamyl-L-2-aminobutyrate (R10993, EC 6.3.2.2). Catalysed by glutamate---cysteine ligase: Acear_1313.
  (R)-Lipoate <=> Enzyme N6-(lipoyl)lysine. ATP + (R)-Lipoate + [Lipoyl-carrier protein]-L-lysine <=> Protein N6-(lipoyl)lysine + AMP + Diphosphate (R11143, EC 6.3.1.20). Catalysed by lipoate---protein ligase: Acear_0639.
  H. pylori KDO2-lipid IVA <=> Stearoyl-KDO2-lipid IVA. Octadecanoyl-[acyl-carrier protein] + H. pylori KDO2-lipid IVA <=> Stearoyl-KDO2-lipid IVA + Acyl-carrier protein (R12193, EC 2.3.1.-). Catalysed by Kdo2-lipid IVA lauroyltransferase/acyltransferase: Acear_2181.
  Acyl-[acyl-carrier protein] <=> Acyl phosphate. Acyl-[acyl-carrier protein] + Orthophosphate <=> Acyl phosphate + Acyl-carrier protein (R12240, EC 2.3.1.274). Catalysed by phosphate acyltransferase: Acear_1012.
  (R)-Lipoate <=> Lipoylprotein. ATP + (R)-Lipoate + Glycine cleavage system H <=> Lipoylprotein + AMP + Diphosphate (R12433, EC 6.3.1.20). Catalysed by lipoate---protein ligase: Acear_0639.
  Dihydrolipoate <=> Dihydrolipoyl-AMP. ATP + Dihydrolipoate <=> Dihydrolipoyl-AMP + Diphosphate (R12434). Catalysed by lipoate---protein ligase: Acear_0639.
  Acyl-[acyl-carrier protein] + Malonyl-[acyl-carrier protein] <=> 3-Oxoacyl-[acyl-carrier protein] + CO2 + Acyl-carrier protein (R02768, EC 2.3.1.179). Catalysed by 3-oxoacyl-[acyl-carrier-protein] synthase II: Acear_1019.

## Other genes on the map
  Acear_2223: ATP synthase F0, A subunit [K02108]
  Acear_2220: ATP synthase F0, B subunit [K02109]
  Acear_2221: ATP synthase F0 subcomplex C subunit [K02110]
  Acear_2222: ATP synthase F0, C subunit [K02110]
  Acear_2218: ATP synthase F1 subcomplex alpha subunit [K02111; EC 7.1.2.2, 7.2.2.1]
  Acear_2216: ATP synthase F1 subcomplex beta subunit [K02112; EC 7.1.2.2, 7.2.2.1]
  Acear_2219: ATP synthase F1, delta subunit [K02113]
  Acear_2215: ATP synthase F1, epsilon subunit [K02114]
  Acear_2217: ATP synthase F1, gamma subunit [K02115]
  Acear_2169: glycosyl transferase family 9 [K02841; EC 2.4.99.23]
  Acear_2161: glycosyl transferase group 1 [K02844; EC 2.4.1.-]
  Acear_0405: penicillin-binding protein, 1A family [K05366; EC 2.4.99.28, 3.4.16.4]
  Acear_0559: penicillin-binding protein 2 [K05515; EC 3.4.16.4]
  Acear_0096: Serine-type D-Ala-D-Ala carboxypeptidase [K07258; EC 3.4.16.4]
  Acear_1677: Serine-type D-Ala-D-Ala carboxypeptidase [K07258; EC 3.4.16.4]
  Acear_1708: Serine-type D-Ala-D-Ala carboxypeptidase [K07258; EC 3.4.16.4]
  Acear_0740: stage V sporulation protein D [K08384]

This pathway is Metabolic pathways - Acetohalobium arabaticum.
KEGG pathway aar01100

## Modules complete in this genome
  Lysine biosynthesis, DAP aminotransferase pathway, aspartate => lysine (M00527)
  Valine/isoleucine biosynthesis, pyruvate => valine / 2-oxobutanoate => isoleucine (M00019)
  Cysteine biosynthesis, serine => cysteine (M00021)
  Shikimate pathway, phosphoenolpyruvate + erythrose-4P => chorismate (M00022)
  Histidine biosynthesis, PRPP => histidine (M00026)
  Ornithine biosynthesis, glutamate => ornithine (M00028)
  De novo purine biosynthesis, PRPP + glutamine => IMP (M00048)
  Adenine ribonucleotide biosynthesis, IMP => ADP,ATP (M00049)
  Guanine ribonucleotide biosynthesis, IMP => GDP,GTP (M00050)
  Pyrimidine ribonucleotide biosynthesis, UMP => UDP/UTP,CDP/CTP (M00052)
  CMP-KDO biosynthesis, ribulose-5P => CMP-KDO (M00063)
  C1-unit interconversion, prokaryotes (M00140)
  Histidine degradation, histidine => N-formiminoglutamate => glutamate (M00045)
  Citrate cycle, first carbon oxidation, oxaloacetate => 2-oxoglutarate (M00010)
  Glycolysis, core module involving three-carbon compounds (M00002)
  PRPP biosynthesis, ribose-5P => PRPP (M00005)
  Glycolysis (Embden-Meyerhof pathway), glucose => pyruvate (M00001)
  Reductive acetyl-CoA pathway (Wood-Ljungdahl pathway) (M00377)
  Pentose phosphate pathway, non-oxidative phase, fructose-6P => ribose-5P (M00007)
  Proline biosynthesis, glutamate => proline (M00015)
  Threonine biosynthesis, aspartate => homoserine => threonine (M00018)
  Coenzyme A biosynthesis, pantothenate => CoA (M00120)
  Cobalamin biosynthesis, cobyrinate a,c-diamide => cobalamin (M00122)
  UDP-Glc biosynthesis, Glc => UDP-Glc (M00549)
  F-type ATPase, prokaryotes and chloroplasts (M00157)
  Phosphate acetyltransferase-acetate kinase pathway, acetyl-CoA => acetate (M00579)
  Leucine biosynthesis, 2-oxoisovalerate => 2-oxoisocaproate (M00432)
  Fatty acid biosynthesis, elongation (M00083)
  Pyruvate oxidation, pyruvate => acetyl-CoA (M00307)
  Arginine biosynthesis, ornithine => arginine (M00844)
  Glycogen biosynthesis, glucose-1P => glycogen/starch (M00854)
  UDP-GlcNAc biosynthesis, prokaryotes, Fru-6P => UDP-GlcNAc (M00909)
  Pyridoxal phosphate biosynthesis, R5P + glyceraldehyde-3P + glutamine => pyridoxal-P (M00916)
  Thiamine salvage pathway, HMP/HET => TMP (M00899)
  UDP-MurNAc biosynthesis, Fru-6P => UDP-MurNAc (M00995)
  GDP-Man biosynthesis, Fru-6P => GDP-Man (M01000)
